Path2Models BMID000000141950: Porphyrin and chlorophyll metabolism
Organism: Campylobacter jejuni (strain RM1221)
21 reactions and 25 genes.
The model assigns no subsystems; reactions are grouped by the KEGG pathway of their KEGG reaction, so a group may be only a fragment of its pathway. Arrows are two-way because the pipeline did not curate directions.

1. protoheme ferro-lyase (protoporphyrin-forming) (MNXR55401_i), EC 4.99.1.1
   2 H(+) + heme b <-> Fe(2+) + Protoporphyrin  (intracellular)
   Genes: CJE0610 or CJE0924 or MetaCyc_GJC0_625_MONOMER

2. Fe(II):oxygen oxidoreductase (MNXR2250_i), EC 1.16.3.1
   4 H(+) + 4 Fe(2+) + dioxygen <-> 4 Fe(3+) + 2 H2O  (intracellular)
   Genes: CJE0715

3. Magnesium-protoporphyrin IX chelatase (MNXR55730_i), EC 6.6.1.1
   H2O + ATP + Mg(2+) + Protoporphyrin <-> 3 H(+) + ADP + phosphate + Mg-protoporphyrin  (intracellular)
   Genes: MetaCyc_GJC0_188_MONOMER

4. S-adenosyl-L-methionine:magnesium-protoporphyrin-IX O-methyltransferase (MNXR51131_i), EC 2.1.1.11
   S-adenosyl-L-homocysteine + magnesium-protoporphyrin IX 13-monomethyl ester <-> S-adenosyl-L-methionine + Mg-protoporphyrin  (intracellular)

5. coproporphyrinogen-III:S-adenosyl-L-methionine oxidoreductase(decarboxylating) (MNXR1273_i), EC 1.3.99.22
   2 CO(2) + 2 5'-deoxyadenosine + protoporphyrinogen(2-) + 2 L-methionine zwitterion <-> 2 S-adenosyl-L-methionine + coproporphyrinogen III(4-)  (intracellular)
   Genes: CJE0683 or CJE1072 or MetaCyc_GJC0_417_MONOMER or MetaCyc_GJC0_700_MONOMER or MetaCyc_GJC0_1098_MONOMER

6. Uroporphyrinogen-III carboxy-lyase (MNXR5288_i), EC 4.1.1.37
   4 H(+) + uroporphyrinogen III(8-) <-> 4 CO(2) + coproporphyrinogen III(4-)  (intracellular)
   Genes: CJE1379 or MetaCyc_GJC0_1406_MONOMER

7. Uroporphyrinogen I carboxy-lyase (MNXR5289_i), EC 4.1.1.37
   4 H(+) + uroporphyrinogen I <-> 4 CO(2) + coproporphyrinogen I  (intracellular)
   Genes: CJE1379 or MetaCyc_GJC0_1406_MONOMER

8. Coproporphyrinogen:oxygen oxidoreductase(decarboxylating) (MNXR1272_i), EC 1.3.3.3
   2 H(+) + dioxygen + coproporphyrinogen III(4-) <-> 2 CO(2) + 2 H2O + protoporphyrinogen(2-)  (intracellular)
   Genes: CJE0683 or CJE1072 or MetaCyc_GJC0_417_MONOMER or MetaCyc_GJC0_700_MONOMER or MetaCyc_GJC0_1098_MONOMER

9. protoporphyrinogen-IX:oxygen oxidoreductase (MNXR56673_i), EC 1.3.3.4
   3 hydrogen peroxide + Protoporphyrin <-> protoporphyrinogen(2-) + 3 dioxygen  (intracellular)
   Genes: MetaCyc_GJC0_416_MONOMER

10. magnesium-protoporphyrin-IX 13-monomethyl ester,NADPH:oxygen oxidoreductase (hydroxylating) (MNXR51738_i), EC 1.14.13.81
   H2O + NADP(+) + 131-hydroxy-magnesium-protoporphyrin IX 13-monomethyl ester <-> H(+) + dioxygen + NADPH + magnesium-protoporphyrin IX 13-monomethyl ester  (intracellular)

11. magnesium-protoporphyrin-IX 13-monomethyl ester,NADPH:oxygen oxidoreductase (hydroxylating) (MNXR37660_i), EC 1.14.13.81
   2 H2O + NADP(+) + 131-oxo-magnesium-protoporphyrin IX 13-monomethyl ester <-> H(+) + dioxygen + NADPH + 131-hydroxy-magnesium-protoporphyrin IX 13-monomethyl ester  (intracellular)

12. magnesium-protoporphyrin-IX 13-monomethyl ester,NADPH:oxygen oxidoreductase (hydroxylating) (MNXR37661_i), EC 1.14.13.81
   2 H2O + NADP(+) + divinyl protochlorophyllide a <-> H(+) + dioxygen + NADPH + 131-oxo-magnesium-protoporphyrin IX 13-monomethyl ester  (intracellular)

13. Hydroxymethylbilane hydro-lyase(cyclizing) (MNXR5287_i), EC 4.2.1.75
   H2O + uroporphyrinogen III(8-) <-> preuroporphyrinogen(8-)  (intracellular)
   Genes: CJE1223

14. porphobilinogen:(4-[2-carboxyethyl]-3-[carboxymethyl]pyrrol-2-yl)methyltransferase (hydrolysing) (MNXR2980_i), EC 2.5.1.61, 4.2.1.24, 4.3.1.8
   H2O + 4 porphobilinogen(1-) <-> 4 NH4(+) + preuroporphyrinogen(8-)  (intracellular)
   Genes: CJE0649

15. 5-aminolevulinate hydro-lyase (adding 5-aminolevulinate and cyclizing; porphobilinogen-forming) (MNXR4380_i), EC 4.2.1.24
   H(+) + 2 H2O + porphobilinogen(1-) <-> 2 5-aminolevulinate  (intracellular)
   Genes: CJE1075 or MetaCyc_GJC0_1101_MONOMER

16. (S)-4-Amino-5-oxopentanoate 4,5-aminomutase (MNXR2422_i), EC 5.4.3.8
   5-aminolevulinate <-> (S)-4-amino-5-oxopentanoic acid zwitterion  (intracellular)
   Genes: CJE0940 or MetaCyc_GJC0_960_MONOMER

17. L-glutamate-semialdehyde: NADP+ oxidoreductase(L-glutamyl-tRNA(Glu)-forming) (MNXR48203_i), EC 1.2.1.70
   H(+) + NADPH + L-glutamyl-tRNA(Glu) <-> (S)-4-amino-5-oxopentanoic acid zwitterion + NADP(+) + tRNA(Glu)  (intracellular)
   Genes: CJE0646 or MetaCyc_GJC0_661_MONOMER

18. Chlorophyllide-a:NADP+ 7,8-oxidoreductase (MNXR38018_i), EC 1.3.1.33
   H(+) + NADPH + monovinyl protochlorophyllide a <-> NADP(+) + chlorophyllide a  (intracellular)

19. ATP-dependent ferredoxin:protochlorophyllide-a 7,8-oxidoreductase (MNXR60060_i), EC 1.3.7.7
   reduced ferredoxin + 2 ATP + chlorophyllide a <-> oxidized ferredoxin + 2 ADP + 2 phosphate + monovinyl protochlorophyllide a  (intracellular)

20. chlorophyllide-a:NADP+ oxidoreductase (MNXR38021_i), EC 1.3.1.33, 1.3.1.75
   H(+) + NADPH + divinyl protochlorophyllide a <-> NADP(+) + monovinyl protochlorophyllide a  (intracellular)

21. L-glutamate:tRNA(Glu) ligase (AMP-forming) (MNXR48752_i), EC 6.1.1.17, 6.1.1.24
   ATP + L-glutamate + tRNA(Glu) <-> diphosphate(3-) + AMP + L-glutamyl-tRNA(Glu)  (intracellular)
   Genes: CJE0932 or CJE1480 or MetaCyc_GJC0_952_MONOMER or MetaCyc_GJC0_1509_MONOMER